One subsystem of P3_B12 (Mvgnu/glyclact), a genome-scale metabolic model of an organism or community that the file does not name: 43 reactions and 16 genes.
The model file names no subsystems; reactions are grouped by the subsystem or pathway that their identifiers have in BiGG, VMH, KEGG or MetaCyc, so a group may be only a fragment of its pathway.

- (R)-3-Hydroxyoctanoyl-[acyl-carrier protein] → H2O + Trans-Oct-2-enoyl-[acyl-carrier protein] in the cytosol. 3-hydroxyacyl-[acyl-carrier-protein] dehydratase (n-C8:0) (EC 2.3.1.-, 2.3.1.85, 2.3.1.86, 4.2.1.58, 4.2.1.59, 4.2.1.61), no gene assigned. KEGG R04537; MetaNetX MNXR94888.
- H+ + Nicotinamide adenine dinucleotide - reduced + Trans-Oct-2-enoyl-[acyl-carrier protein] → Nicotinamide adenine dinucleotide + Octanoyl-ACP (n-C8:0ACP) in the cytosol. Enoyl-[acyl-carrier-protein] reductase (NADH) (n-C8:0) (EC 2.3.1.-), encoded by FGFGBCHD_01046. MetaNetX MNXR97867.
- H2O + Octanoyl-ACP (n-C8:0ACP) → Acyl carrier protein + H+ + Octanoate (n-C8:0) in the cytosol. Fatty-acyl-ACP hydrolase (EC 3.1.2.21), no gene assigned. MetaNetX MNXR99125.
- Acyl carrier protein + ATP + Tetradecenoate (n-C14:1) → AMP + Diphosphate + Cis-tetradec-7-enoyl-[acyl-carrier protein] (n-C14:1) in the cytosol. Acyl-[acyl-carrier-protein] synthetase  (n-C14:1) (EC 6.2.1.20), encoded by FGFGBCHD_01357. MetaNetX MNXR95141.
- Acyl carrier protein + ATP + Hexadecenoate (n-C16:1) → AMP + Cis-hexadec-9-enoyl-[acyl-carrier protein] (n-C16:1) + Diphosphate in the cytosol. Acyl-[acyl-carrier-protein] synthetase  (n-C16:1), encoded by FGFGBCHD_01357. MetaNetX MNXR95143.
- Acyl carrier protein + ATP + Dodecanoate (n-C12:0) → AMP + Dodecanoyl-ACP (n-C12:0ACP) + Diphosphate in the cytosol. Acyl-[acyl-carrier-protein] synthetase  (n-C12:0) (EC 6.2.1.), encoded by FGFGBCHD_01357. MetaNetX MNXR95146.
- Acyl carrier protein + ATP + Octanoate (n-C8:0) → AMP + Octanoyl-ACP (n-C8:0ACP) + Diphosphate in the cytosol. Acyl-[acyl-carrier-protein] synthetase  (n-C8:0) (EC 6.2.1.), encoded by FGFGBCHD_01357. MetaNetX MNXR95148.
- 2 D-Alanine + ATP ⇌ ADP + D-Alanyl-D-alanine + H+ + Phosphate in the cytosol. D-alanine-D-alanine ligase (reversible) (EC 6.3.2.4), encoded by FGFGBCHD_00408. Rhea 11224, 11225; KEGG R01150; MetaNetX MNXR95678.
- D-Alanyl-D-alanine + ATP + UDP-N-acetylmuramoyl-L-alanyl-D-gamma-glutamyl-meso-2,6-diaminopimelate → ADP + H+ + Phosphate + UDP-N-acetylmuramoyl-L-alanyl-D-glutamyl-meso-2,6-diaminopimeloyl-D-alanyl-D-alanine in the cytosol. UDP-N-acetylmuramoyl-L-alanyl-D-glutamyl-meso-2,6-diaminopimeloyl-D-alanyl-D-alanine synthetase (EC 6.3.2.10), no gene assigned. MetaNetX MNXR105094.
- Undecaprenyl phosphate + UDP-N-acetylmuramoyl-L-alanyl-D-glutamyl-meso-2,6-diaminopimeloyl-D-alanyl-D-alanine → Undecaprenyl-diphospho-N-acetylmuramoyl-L-alanyl-D-glutamyl-meso-2,6-diaminopimeloyl-D-alanyl-D-alanine + UMP in the cytosol. Phospho-N-acetylmuramoyl-pentapeptide-transferase (meso-2,6-diaminopimelate) (EC 2.7.8.13), no gene assigned. MetaNetX MNXR102373.
- UDP-N-acetyl-D-glucosamine + Undecaprenyl-diphospho-N-acetylmuramoyl-L-alanyl-D-glutamyl-meso-2,6-diaminopimeloyl-D-alanyl-D-alanine → H+ + Undecaprenyl-diphospho-N-acetylmuramoyl-(N-acetylglucosamine)-L-ala-D-glu-meso-2,6-diaminopimeloyl-D-ala-D-ala + UDP in the cytosol. UDP-N-acetylglucosamine-N-acetylmuramyl-(pentapeptide)pyrophosphoryl-undecaprenol N-acetylglucosamine transferase (EC 2.4.1.227), no gene assigned. Rhea 31227, 31228; KEGG R05032, R06174; MetaNetX MNXR139325.
- Ethanolamine → Acetaldehyde + Ammonium in the cytosol. Ethanolamine ammonia-lyase (EC 4.3.1.7), no gene assigned. Rhea 15313, 15314; KEGG R00749; MetaNetX MNXR97968.
- ATP [cytosol] + Coenzyme A [cytosol] + Decanoate (n-C10:0) [periplasm] + H+ [periplasm] → AMP [cytosol] + Decanoyl-CoA (n-C10:0CoA) [cytosol] + H+ [cytosol] + Diphosphate [cytosol]. Fatty-acid-CoA ligase (decanoate transport via vectoral Co-A coupling), encoded by FGFGBCHD_01356. MetaNetX MNXR99142.
- Decanoyl-CoA (n-C10:0CoA) + H2O → Coenzyme A + Decanoate (n-C10:0) + H+ in the cytosol. Fatty-acid-CoA thioesterase (decanoate) (EC 3.1.2.2), no gene assigned. MetaNetX MNXR99127.
- ATP [cytosol] + Coenzyme A [cytosol] + Dodecanoate (n-C12:0) [periplasm] + H+ [periplasm] → AMP [cytosol] + Dodecanoyl-CoA (n-C12:0CoA) [cytosol] + H+ [cytosol] + Diphosphate [cytosol]. Fatty-acid-CoA ligase (dodecanoate transport via vectoral Co-A coupling), encoded by FGFGBCHD_01356. MetaNetX MNXR99144.
- Dodecanoyl-CoA (n-C12:0CoA) + H2O → Coenzyme A + Dodecanoate (n-C12:0) + H+ in the cytosol. Fatty-acid-CoA thioesterase (dodecanoate) (EC 3.1.2.2), no gene assigned. MetaNetX MNXR99128.
- ATP [cytosol] + Coenzyme A [cytosol] + H+ [periplasm] + Tetradecanoate (n-C14:0) [periplasm] → AMP [cytosol] + H+ [cytosol] + Diphosphate [cytosol] + Tetradecanoyl-CoA (n-C14:0CoA) [cytosol]. Fatty-acid-CoA ligase (tetradecanoate transport via vectoral Co-A coupling), encoded by FGFGBCHD_01356. MetaNetX MNXR99147.
- H2O + Tetradecanoyl-CoA (n-C14:0CoA) → Coenzyme A + H+ + Tetradecanoate (n-C14:0) in the cytosol. Fatty-acid-CoA thioesterase (tetradecanoate) (EC 3.1.2.2), no gene assigned. MetaNetX MNXR99129.
- ATP [cytosol] + Coenzyme A [cytosol] + H+ [periplasm] + Tetradecenoate (n-C14:1) [periplasm] → AMP [cytosol] + H+ [cytosol] + Diphosphate [cytosol] + Tetradecenoyl-CoA (n-C14:1CoA) [cytosol]. Fatty-acid-CoA ligase (tetradecenoate transport via vectoral Co-A coupling), encoded by FGFGBCHD_01356. MetaNetX MNXR99149.
- H2O + Tetradecenoyl-CoA (n-C14:1CoA) → Coenzyme A + H+ + Tetradecenoate (n-C14:1) in the cytosol. Fatty-acid-CoA thioesterase (tetradecenoate), no gene assigned. MetaNetX MNXR99130.
- ATP [cytosol] + Coenzyme A [cytosol] + H+ [periplasm] + Hexadecanoate (n-C16:0) [periplasm] → AMP [cytosol] + H+ [cytosol] + Palmitoyl-CoA (n-C16:0CoA) [cytosol] + Diphosphate [cytosol]. Fatty-acid-CoA ligase (hexadecanoate transport via vectoral Co-A coupling), encoded by FGFGBCHD_01356. Rhea 51716, 51717; MetaNetX MNXR99155.
- H2O + Palmitoyl-CoA (n-C16:0CoA) → Coenzyme A + H+ + Hexadecanoate (n-C16:0) in the cytosol. Fatty-acid-CoA thioesterase (hexadecanoate) (EC 3.1.2.2, 3.1.2.22), no gene assigned. Rhea 16645, 16646; KEGG R01274; MetaNetX MNXR99131.
- ATP [cytosol] + Coenzyme A [cytosol] + H+ [periplasm] + Hexadecenoate (n-C16:1) [periplasm] → AMP [cytosol] + H+ [cytosol] + Hexadecenoyl-CoA (n-C16:1CoA) [cytosol] + Diphosphate [cytosol]. Fatty-acid-CoA ligase (hexadecenoate transport via vectoral Co-A coupling), encoded by FGFGBCHD_01356. MetaNetX MNXR99158.
- H2O + Hexadecenoyl-CoA (n-C16:1CoA) → Coenzyme A + H+ + Hexadecenoate (n-C16:1) in the cytosol. Fatty-acid-CoA thioesterase (hexadecenoate), no gene assigned. MetaNetX MNXR99132.
- ATP [cytosol] + Coenzyme A [cytosol] + H+ [periplasm] + Octadecanoate (n-C18:0) [periplasm] → AMP [cytosol] + H+ [cytosol] + Diphosphate [cytosol] + Stearoyl-CoA (n-C18:0CoA) [cytosol]. Fatty-acid-CoA ligase (octadecanoate transport via vectoral Co-A coupling), encoded by FGFGBCHD_01356. Rhea 51720, 51721; MetaNetX MNXR99167.
- ATP [cytosol] + Coenzyme A [cytosol] + H+ [periplasm] + Octadecenoate (n-C18:1) [periplasm] → AMP [cytosol] + H+ [cytosol] + Octadecenoyl-CoA (n-C18:1CoA) [cytosol] + Diphosphate [cytosol]. Fatty-acid-CoA ligase (octadecenoate transport via vectoral Co-A coupling), encoded by FGFGBCHD_01356. MetaNetX MNXR99173.
- H2O + Octadecenoyl-CoA (n-C18:1CoA) → Coenzyme A + H+ + Octadecenoate (n-C18:1) in the cytosol. Fatty-acid-CoA thioesterase (octadecenoate), no gene assigned. MetaNetX MNXR99134.
- ATP [cytosol] + Coenzyme A [cytosol] + H+ [periplasm] + Hexanoate (n-C6:0) [periplasm] → AMP [cytosol] + H+ [cytosol] + Hexanoyl-CoA (n-C6:0CoA) [cytosol] + Diphosphate [cytosol]. Fatty-acid-CoA ligase (hexanoate transport via vectoral Co-A coupling), encoded by FGFGBCHD_01356. MetaNetX MNXR99204.
- ATP [cytosol] + Coenzyme A [cytosol] + H+ [periplasm] + Octanoate (n-C8:0) [periplasm] → AMP [cytosol] + H+ [cytosol] + Octanoyl-CoA (n-C8:0CoA) [cytosol] + Diphosphate [cytosol]. Fatty-acid-CoA ligase (octanoate transport via vectoral Co-A coupling), encoded by FGFGBCHD_01356. Rhea 51824, 51825; MetaNetX MNXR99206.
- Acetyl-CoA + D-Glucosamine 1-phosphate → N-Acetyl-D-glucosamine 1-phosphate + Coenzyme A + H+ in the cytosol. Glucosamine-1-phosphate N-acetyltransferase (EC 2.3.1.157, 2.3.1.4), encoded by FGFGBCHD_02301. MetaNetX MNXR99841.
- N-Acetyl-D-glucosamine 1-phosphate + H+ + UTP → Diphosphate + UDP-N-acetyl-D-glucosamine in the cytosol. UDP-N-acetylglucosamine diphosphorylase (EC 2.7.7.23), encoded by FGFGBCHD_02301. MetaNetX MNXR105033.
- Phosphoenolpyruvate + UDP-N-acetyl-D-glucosamine → Phosphate + UDP-N-acetyl-3-O-(1-carboxyvinyl)-D-glucosamine in the cytosol. UDP-N-acetylglucosamine 1-carboxyvinyltransferase (EC 2.5.1.7), encoded by FGFGBCHD_00354 or FGFGBCHD_00539. Rhea 18681, 18682; KEGG R00660; MetaNetX MNXR105032.
- H+ + Nicotinamide adenine dinucleotide phosphate - reduced + UDP-N-acetyl-3-O-(1-carboxyvinyl)-D-glucosamine → Nicotinamide adenine dinucleotide phosphate + UDP-N-acetylmuramate in the cytosol. UDP-N-acetylenolpyruvoylglucosamine reductase (EC 1.3.1.98), encoded by FGFGBCHD_00612. Rhea 12248, 12249; KEGG R03192; MetaNetX MNXR141027.
- L-Alanine + ATP + UDP-N-acetylmuramate → ADP + H+ + Phosphate + UDP-N-acetylmuramoyl-L-alanine in the cytosol. UDP-N-acetylmuramoyl-L-alanine synthetase (EC 6.3.2.8), encoded by FGFGBCHD_01795. Rhea 23372, 23373; KEGG R03193; MetaNetX MNXR141024.
- ATP + D-Glutamate + UDP-N-acetylmuramoyl-L-alanine → ADP + H+ + Phosphate + UDP-N-acetylmuramoyl-L-alanyl-D-glutamate in the cytosol. UDP-N-acetylmuramoyl-L-alanyl-D-glutamate synthetase (EC 6.3.2.9), encoded by FGFGBCHD_01320. Rhea 16429, 16430; KEGG R02783; MetaNetX MNXR105038.
- Meso-2,6-Diaminoheptanedioate + ATP + UDP-N-acetylmuramoyl-L-alanyl-D-glutamate → ADP + H+ + Phosphate + UDP-N-acetylmuramoyl-L-alanyl-D-gamma-glutamyl-meso-2,6-diaminopimelate in the cytosol. UDP-N-acetylmuramoyl-L-alanyl-D-glutamyl-meso-2,6-diaminopimelate synthetase (EC 6.3.2.13), encoded by FGFGBCHD_01066. MetaNetX MNXR105013.
- D-Glucose 1-phosphate + H+ + UTP → Diphosphate + UDPglucose in the cytosol. UTP-glucose-1-phosphate uridylyltransferase (irreversible) (EC 2.7.7.64, 2.7.7.9), encoded by FGFGBCHD_01167. Rhea 19889, 19890; KEGG R00289; MetaNetX MNXR143121.
- D-Fructose 6-phosphate + L-Glutamine → D-Glucosamine 6-phosphate + L-Glutamate in the cytosol. Glutamine-fructose-6-phosphate transaminase (EC 2.6.1.16), encoded by FGFGBCHD_00720. MetaNetX MNXR100107.
- D-Glucosamine 1-phosphate ⇌ D-Glucosamine 6-phosphate in the cytosol. Phosphoglucosamine mutase (EC 5.4.2.10), encoded by FGFGBCHD_00489. Rhea 23424, 23425; KEGG R02060; MetaNetX MNXR102526.
- D-Glutamate ⇌ L-Glutamate in the cytosol. Glutamate racemase (EC 5.1.1.3), encoded by FGFGBCHD_01228. Rhea 12813, 12814; KEGG R00260; MetaNetX MNXR100288.
- H2O + 1D-myo-Inositol 1-phosphate → Myo-Inositol + Phosphate in the cytosol. Myo-inositol 1-phosphatase (EC 3.1.3.25), encoded by FGFGBCHD_00538. Rhea 27670, 27671; KEGG R01185; MetaNetX MNXR101570.
- H2O + Undecaprenyl diphosphate → H+ + Phosphate + Undecaprenyl phosphate in the cytosol. Undecaprenyl-diphosphatase, no gene assigned. Rhea 17069, 17070; MetaNetX MNXR105042.
- Undecaprenyl phosphate [extracellular space] → Undecaprenyl phosphate [cytosol]. Undecaprenyl phosphate transport (external to cytoplasm), no gene assigned. MetaNetX MNXR105045.

Subsystem: Cell Envelope Biosynthesis